One subsystem of GCA_000018045.1 (dienerlab/2026_strain_course), a genome-scale metabolic model of an organism or community that the file does not name: 3 reactions and 4 genes.

1. S-adenosyl-L-methionine:tRNA 5-methylaminomethyl-2-thiouridinemethyltransferase, EC 2.1.1.61
   S-Adenosyl-L-methionine + tRNA containing 5-aminomethyl-2-thiouridine → H+ + S-Adenosyl-homocysteine + tRNA containing 5-methylaminomethyl-2-thiouridylate  (cytosol)
   Genes: CP000822_1_379

2. RXN-9787, EC 2.8.1.7
   L-Cysteine + a [ThiI sulfur-carrier protein]-L-cysteine → L-Alanine + a ThiI persulfide  (cytosol)
   Genes: CP000822_1_1423 or CP000822_1_209 or CP000822_1_3476

3. RXN-9788, EC 2.8.1.7
   2 Reducedferredoxin + a ThiI persulfide + Adenylated-ThiS-Proteins → AMP + 2 Oxidizedferredoxin + a [ThiI sulfur-carrier protein]-L-cysteine + C-terminal Gly-NH-CH(2)-C(O)SH residue  (cytosol)
   Genes: CP000822_1_1423 or CP000822_1_209 or CP000822_1_3476

Subsystem: tRNA-uridine 2-thiolation and selenation (bacteria)